Cardiolipin Biosynthesis CL(i-14:0/i-12:0/i-14:0/i-15:0) (SMP0061800, PW062752)

Organism: Homo sapiens
Category: Disease

Description
Cardiolipin (CL) is an important component of the inner mitochondrial membrane where it constitutes about 20% of the total lipid composition. It is essential for the optimal function of numerous enzymes that are involved in mitochondrial energy metabolism. (Wikipedia) Cardiolipin biosynthesis occurs mainly in the mitochondria, but there also exists an alternative synthesis route for CDP-diacylglycerol that takes place in the endoplasmic reticulum. This second route may supplement this pathway. All membrane-localized enzymes are coloured dark green in the image. First, dihydroxyacetone phosphate (or glycerone phosphate) from glycolysis is used by the cytosolic enzyme glycerol-3-phosphate dehydrogenase [NAD(+)] to synthesize sn-glycerol 3-phosphate. Second, the mitochondrial outer membrane enzyme glycerol-3-phosphate acyltransferase esterifies an acyl-group to the sn-1 position of sn-glycerol 3-phosphate to form 1-acyl-sn-glycerol 3-phosphate (lysophosphatidic acid or LPA). Third, the enzyme 1-acyl-sn-glycerol-3-phosphate acyltransferase converts LPA into phosphatidic acid (PA or 1,2-diacyl-sn-glycerol 3-phosphate) by esterifying an acyl-group to the sn-2 position of the glycerol backbone. PA is then transferred to the inner mitochondrial membrane to continue cardiolipin synthesis. Fourth, magnesium-dependent phosphatidate cytidylyltransferase catalyzes the conversion of PA into CDP-diacylglycerol. Fifth, CDP-diacylglycerol--glycerol-3-phosphate 3-phosphatidyltransferase synthesizes phosphatidylglycerophosphate (PGP). Sixth, phosphatidylglycerophosphatase and protein-tyrosine phosphatase dephosphorylates PGP to form phosphatidylglycerol (PG). Last, cardiolipin synthase catalyzes the synthesis of cardiolipin by transferring a phosphatidyl group from a second CDP-diacylglycerol to PG. It requires a divalent metal cation cofactor. Newly synthesized cardiolipins undergo remodeling, a process carried out by the enzyme tafazzin. A mutated tafazzin gene disrupts this post-synthetic remodeling and causes Barth syndrome (BTHS), an X-linked human disease (PMID: 16973164). BTHS patients seem to lack acyl specificity and consequently, many potential cardiolipin species can exist (PMID: 16226238).

Reactions and transport
1. NADH + Dihydroxyacetone phosphate + Hydrogen Ion => NAD + Glycerol 3-phosphate; enzyme: Glycerol-3-phosphate dehydrogenase [NAD(+)], cytoplasmic (GPD1)
2. Isotetradecanoyl-CoA + Glycerol 3-phosphate => Coenzyme A + LPA(i-14:0/0:0); enzyme: Glycerol-3-phosphate acyltransferase 1, mitochondrial (GPAM)
3. LPA(i-14:0/0:0) + Isododecanoyl-CoA => Coenzyme A + PA(i-14:0/i-12:0); enzyme: 1-acyl-sn-glycerol-3-phosphate acyltransferase epsilon (AGPAT5)
4. PA(i-14:0/i-12:0) + Cytidine triphosphate => CDP-DG(i-14:0/i-12:0) + Pyrophosphate; enzyme: Phosphatidate cytidylyltransferase 2 (CDS2); EC 2.7.7.41
5. CDP-DG(i-14:0/i-12:0) + Glycerol 3-phosphate => Cytidine monophosphate + PGP(i-14:0/i-12:0); enzyme: CDP-diacylglycerol--glycerol-3-phosphate 3-phosphatidyltransferase, mitochondrial (PGS1); EC 2.7.8.5
6. Water + PGP(i-14:0/i-12:0) => PG(i-14:0/i-12:0) + Phosphate; enzyme: Phosphatidylglycerophosphatase and protein-tyrosine phosphatase 1 (PTPMT1)
7. PG(i-14:0/i-12:0) + CDP-DG(i-14:0/i-15:0) => Cytidine monophosphate + CL(i-14:0/i-12:0/i-14:0/i-15:0); enzyme: Cardiolipin synthase (CRLS1)

Linked pathways
Glycolysis via Dihydroxyacetone phosphate

Proteins
Phosphatidate cytidylyltransferase 2 (CDS2, O95674); Cardiolipin synthase (CRLS1, Q9UJA2); CDP-diacylglycerol--glycerol-3-phosphate 3-phosphatidyltransferase, mitochondrial (PGS1, Q32NB8); Glycerol-3-phosphate acyltransferase 1, mitochondrial (GPAM, Q9HCL2); Glycerol-3-phosphate dehydrogenase [NAD(+)], cytoplasmic (GPD1, P21695); Phosphatidylglycerophosphatase and protein-tyrosine phosphatase 1 (PTPMT1, Q8WUK0); 1-acyl-sn-glycerol-3-phosphate acyltransferase epsilon (AGPAT5, Q9NUQ2)

Metabolites
CDP-DG(i-14:0/i-12:0); CDP-DG(i-14:0/i-15:0); CL(i-14:0/i-12:0/i-14:0/i-15:0); Coenzyme A; Cytidine monophosphate; Cytidine triphosphate; Dihydroxyacetone phosphate; Glycerol 3-phosphate; Hydrogen Ion; Isododecanoyl-CoA; Isotetradecanoyl-CoA; LPA(i-14:0/0:0); NAD; NADH; PA(i-14:0/i-12:0); PG(i-14:0/i-12:0); PGP(i-14:0/i-12:0); Phosphate; Pyrophosphate; Water

References
PMID 16678169, PMID 21173190, PMID 22409430, PMID 18238778, PMID 16460752, PMID 24549054, PMID 7772607, PMID 14702039, PMID 17974005